One subsystem of AGORA2 Escherichia coli O157 H7 str FRIK2000, a genome-scale metabolic model of Escherichia coli O157 H7 str FRIK2000, version 2.01: 126 reactions and 10 genes.

1. 2-methylpropionyl-ACPmalonyl-[acyl-carrier-protein] C-acyltransferase (decarboxylating), EC 2.3.1.41
   2-methylpropionyl-ACP,isobutyryl-ACP + H+ + Malonyl-[acyl-carrier protein] -> 4-methyl-3-oxo-pentanoyl-ACP + acyl carrier protein + CO2  (cytosol)
   Genes: (MBRIFRIK2000_RS0121280 or MBRIFRIK2000_RS0120770) and MBRIFRIK2000_RS0120790

2. 4-methyl-3-oxo-pentanoyl-ACPNADP+ oxidoreductase, EC 1.1.1.100
   4-methyl-3-oxo-pentanoyl-ACP + H+ + NADPH <-> 4-methyl-3-hydroxy-pentanoyl-ACP + NADP+  (cytosol)
   Genes: MBRIFRIK2000_RS0121300 or MBRIFRIK2000_RS0120780

3. 3-methylbutanoyl-ACPmalonyl-[acyl-carrier-protein] C-acyltransferase (decarboxylating), EC 2.3.1.41
   3-methylbutanoyl-ACP,isovaleryl-ACP + H+ + Malonyl-[acyl-carrier protein] -> 5-methyl-3-oxo-hexanoyl-ACP + acyl carrier protein + CO2  (cytosol)
   Genes: (MBRIFRIK2000_RS0120770 or MBRIFRIK2000_RS0121280) and MBRIFRIK2000_RS0120790

4. 5-methyl-3-oxo-hexanoyl-ACPNADP+ oxidoreductase, EC 1.1.1.100
   5-methyl-3-oxo-hexanoyl-ACP + H+ + NADPH <-> 5-methyl-3-hydroxy-hexanoyl-ACP + NADP+  (cytosol)
   Genes: MBRIFRIK2000_RS0121300 or MBRIFRIK2000_RS0120780

5. 5-methyl-3-hydroxy-hexanoyl-ACP hydro-lyase, EC 4.2.1.59
   5-methyl-3-hydroxy-hexanoyl-ACP -> 5-methyl-trans-hex-2-enoyl-ACP + H2O  (cytosol)

6. 5-methyl-trans-hex-2-enoyl-ACPNAD+ oxidoreductase (A-specific), EC 1.3.1.9
   5-methyl-trans-hex-2-enoyl-ACP + H+ + NADH -> 5-methyl-hexanoyl-ACP + NAD+  (cytosol)
   Genes: MBRIFRIK2000_RS0106675

7. 5-methyl-hexanoyl-ACPmalonyl-[acyl-carrier-protein] C-acyltransferase (decarboxylating), EC 2.3.1.41
   5-methyl-hexanoyl-ACP + H+ + Malonyl-[acyl-carrier protein] -> 7-methyl-3-oxo-octanoyl-ACP + acyl carrier protein + CO2  (cytosol)
   Genes: MBRIFRIK2000_RS0120790 and (MBRIFRIK2000_RS0121280 or MBRIFRIK2000_RS0120770)

8. 7-methyl-3-oxo-octanoyl-ACPNADP+ oxidoreductase, EC 1.1.1.100
   7-methyl-3-oxo-octanoyl-ACP + H+ + NADPH <-> 7-methyl-3-hydroxy-octanoyl-ACP + NADP+  (cytosol)
   Genes: MBRIFRIK2000_RS0121300 or MBRIFRIK2000_RS0120780

9. 7-methyl-3-hydroxy-octanoyl-ACP hydro-lyase, EC 4.2.1.59
   7-methyl-3-hydroxy-octanoyl-ACP -> 7-methyl-trans-oct-2-enoyl-ACP + H2O  (cytosol)

10. 7-methyl-trans-oct-2-enoyl-ACPNAD+ oxidoreductase (A-specific), EC 1.3.1.9
   7-methyl-trans-oct-2-enoyl-ACP + H+ + NADH -> 7-methyl-octanoyl-ACP + NAD+  (cytosol)
   Genes: MBRIFRIK2000_RS0106675

11. 7-methyl-octanoyl-ACPmalonyl-[acyl-carrier-protein] C-acyltransferase (decarboxylating), EC 2.3.1.41
   7-methyl-octanoyl-ACP + H+ + Malonyl-[acyl-carrier protein] -> 9-methyl-3-oxo-decanoyl-ACP + acyl carrier protein + CO2  (cytosol)
   Genes: (MBRIFRIK2000_RS0121280 or MBRIFRIK2000_RS0120770) and MBRIFRIK2000_RS0120790

12. 9-methyl-3-oxo-decanoyl-ACPNADP+ oxidoreductase, EC 1.1.1.100
   9-methyl-3-oxo-decanoyl-ACP + H+ + NADPH <-> 9-methyl-3-hydroxy-decanoyl-ACP + NADP+  (cytosol)
   Genes: MBRIFRIK2000_RS0120780 or MBRIFRIK2000_RS0121300

13. 9-methyl-3-hydroxy-decanoyl-ACP hydro-lyase, EC 4.2.1.59
   9-methyl-3-hydroxy-decanoyl-ACP -> 9-methyl-trans-dec-2-enoyl-ACP + H2O  (cytosol)

14. 9-methyl-trans-dec-2-enoyl-ACPNAD+ oxidoreductase (A-specific), EC 1.3.1.9
   9-methyl-trans-dec-2-enoyl-ACP + H+ + NADH -> 9-methyl-decanoyl-ACP + NAD+  (cytosol)
   Genes: MBRIFRIK2000_RS0106675

15. 9-methyl-decanoyl-ACPmalonyl-[acyl-carrier-protein] C-acyltransferase (decarboxylating), EC 2.3.1.41
   9-methyl-decanoyl-ACP + H+ + Malonyl-[acyl-carrier protein] -> 11-methyl-3-oxo-dodecanoyl-ACP + acyl carrier protein + CO2  (cytosol)
   Genes: (MBRIFRIK2000_RS0120770 or MBRIFRIK2000_RS0121280) and MBRIFRIK2000_RS0120790

16. 11-methyl-3-oxo-dodecanoyl-ACPNADP+ oxidoreductase, EC 1.1.1.100
   11-methyl-3-oxo-dodecanoyl-ACP + H+ + NADPH <-> 11-methyl-3-hydroxy-dodecanoyl-ACP + NADP+  (cytosol)
   Genes: MBRIFRIK2000_RS0121300 or MBRIFRIK2000_RS0120780

17. 11-methyl-3-hydroxy-dodecanoyl-ACP hydro-lyase, EC 4.2.1.59
   11-methyl-3-hydroxy-dodecanoyl-ACP -> 11-methyl-trans-dodec-2-enoyl-ACP + H2O  (cytosol)

18. 11-methyl-trans-dodec-2-enoyl-ACPNAD+ oxidoreductase (A-specific), EC 1.3.1.9
   11-methyl-trans-dodec-2-enoyl-ACP + H+ + NADH -> 11-methyl-dodecanoyl-ACP + NAD+  (cytosol)
   Genes: MBRIFRIK2000_RS0106675

19. 11-methyl-dodecanoyl-ACPmalonyl-[acyl-carrier-protein] C-acyltransferase (decarboxylating), EC 2.3.1.41
   11-methyl-dodecanoyl-ACP + H+ + Malonyl-[acyl-carrier protein] -> 13-methyl-3-oxo-tetra-decanoyl-ACP + acyl carrier protein + CO2  (cytosol)
   Genes: MBRIFRIK2000_RS0120790 and (MBRIFRIK2000_RS0120770 or MBRIFRIK2000_RS0121280)

20. 13-methyl-3-oxo-tetra-decanoyl-ACPNADP+ oxidoreductase, EC 1.1.1.100
   13-methyl-3-oxo-tetra-decanoyl-ACP + H+ + NADPH <-> 13-methyl-3-hydroxy-tetra-decanoyl-ACP + NADP+  (cytosol)
   Genes: MBRIFRIK2000_RS0121300 or MBRIFRIK2000_RS0120780

21. 13-methyl-3-hydroxy-tetra-decanoyl-ACP hydro-lyase, EC 4.2.1.59
   13-methyl-3-hydroxy-tetra-decanoyl-ACP -> 13-methyl-trans-tetra-dec-2-enoyl-ACP + H2O  (cytosol)

22. 13-methyl-trans-tetra-dec-2-enoyl-ACPNAD+ oxidoreductase (A-specific), EC 1.3.1.9
   13-methyl-trans-tetra-dec-2-enoyl-ACP + H+ + NADH -> 13-methyl-tetra-decanoyl-ACP + NAD+  (cytosol)
   Genes: MBRIFRIK2000_RS0106675

23. 13-methyl-tetra-decanoyl-ACPmalonyl-[acyl-carrier-protein] C-acyltransferase (decarboxylating), EC 2.3.1.41
   13-methyl-tetra-decanoyl-ACP + H+ + Malonyl-[acyl-carrier protein] -> 15-methyl-3-oxo-hexa-decanoyl-ACP + acyl carrier protein + CO2  (cytosol)
   Genes: MBRIFRIK2000_RS0120790 and (MBRIFRIK2000_RS0120770 or MBRIFRIK2000_RS0121280)

24. 15-methyl-3-oxo-hexa-decanoyl-ACPNADP+ oxidoreductase, EC 1.1.1.100
   15-methyl-3-oxo-hexa-decanoyl-ACP + H+ + NADPH <-> 15-methyl-3-hydroxy-hexa-decanoyl-ACP + NADP+  (cytosol)
   Genes: MBRIFRIK2000_RS0120780 or MBRIFRIK2000_RS0121300

25. 15-methyl-3-hydroxy-hexa-decanoyl-ACP hydro-lyase, EC 4.2.1.59
   15-methyl-3-hydroxy-hexa-decanoyl-ACP -> 15-methyl-trans-hexa-dec-2-enoyl-ACP + H2O  (cytosol)

26. 15-methyl-trans-hexa-dec-2-enoyl-ACPNAD+ oxidoreductase (A-specific), EC 1.3.1.9
   15-methyl-trans-hexa-dec-2-enoyl-ACP + H+ + NADH -> 15-methyl-hexa-decanoyl-ACP + NAD+  (cytosol)
   Genes: MBRIFRIK2000_RS0106675

27. 4-methyl-3-oxo-hexanoyl-ACPmalonyl-[acyl-carrier-protein] C-acyltransferase (decarboxylating), EC 2.3.1.41
   2-methylbutanoyl-ACP,2-methylbutyryl-ACP + H+ + Malonyl-[acyl-carrier protein] -> 4-methyl-3-oxo-hexanoyl-ACP + acyl carrier protein + CO2  (cytosol)
   Genes: MBRIFRIK2000_RS0120790 and (MBRIFRIK2000_RS0121280 or MBRIFRIK2000_RS0120770)

28. 4-methyl-3-oxo-hexanoyl-ACPNADP+ oxidoreductase, EC 1.1.1.100
   4-methyl-3-oxo-hexanoyl-ACP + H+ + NADPH <-> 4-methyl-3-hydroxy-hexanoyl-ACP + NADP+  (cytosol)
   Genes: MBRIFRIK2000_RS0120780 or MBRIFRIK2000_RS0121300

29. 4-methyl-3-hydroxy-hexanoyl-ACP hydro-lyase, EC 4.2.1.59
   4-methyl-3-hydroxy-hexanoyl-ACP -> 4-methyl-trans-hex-2-enoyl-ACP + H2O  (cytosol)

30. 4-methyl-trans-hex-2-enoyl-ACPNAD+ oxidoreductase (A-specific), EC 1.3.1.9
   4-methyl-trans-hex-2-enoyl-ACP + H+ + NADH -> 4-methyl-hexanoyl-ACP + NAD+  (cytosol)
   Genes: MBRIFRIK2000_RS0106675

31. 4-methyl-hexanoyl-ACPmalonyl-[acyl-carrier-protein] C-acyltransferase (decarboxylating), EC 2.3.1.41
   4-methyl-hexanoyl-ACP + H+ + Malonyl-[acyl-carrier protein] -> 6-methyl-3-oxo-octanoyl-ACP + acyl carrier protein + CO2  (cytosol)
   Genes: MBRIFRIK2000_RS0120790 and (MBRIFRIK2000_RS0121280 or MBRIFRIK2000_RS0120770)

32. 6-methyl-3-oxo-octanoyl-ACPNADP+ oxidoreductase, EC 1.1.1.100
   6-methyl-3-oxo-octanoyl-ACP + H+ + NADPH <-> 6-methyl-3-hydroxy-octanoyl-ACP + NADP+  (cytosol)
   Genes: MBRIFRIK2000_RS0120780 or MBRIFRIK2000_RS0121300

33. 6-methyl-3-hydroxy-octanoyl-ACP hydro-lyase, EC 4.2.1.59
   6-methyl-3-hydroxy-octanoyl-ACP -> 6-methyl-trans-oct-2-enoyl-ACP + H2O  (cytosol)

34. 6-methyl-trans-oct-2-enoyl-ACPNAD+ oxidoreductase (A-specific), EC 1.3.1.9
   6-methyl-trans-oct-2-enoyl-ACP + H+ + NADH -> 6-methyl-octanoyl-ACP + NAD+  (cytosol)
   Genes: MBRIFRIK2000_RS0106675

35. 6-methyl-octanoyl-ACPmalonyl-[acyl-carrier-protein] C-acyltransferase (decarboxylating), EC 2.3.1.41
   6-methyl-octanoyl-ACP + H+ + Malonyl-[acyl-carrier protein] -> 8-methyl-3-oxo-decanoyl-ACP + acyl carrier protein + CO2  (cytosol)
   Genes: MBRIFRIK2000_RS0120790 and (MBRIFRIK2000_RS0120770 or MBRIFRIK2000_RS0121280)

36. 8-methyl-3-oxo-decanoyl-ACPNADP+ oxidoreductase, EC 1.1.1.100
   8-methyl-3-oxo-decanoyl-ACP + H+ + NADPH <-> 8-methyl-3-hydroxy-decanoyl-ACP + NADP+  (cytosol)
   Genes: MBRIFRIK2000_RS0120780 or MBRIFRIK2000_RS0121300

37. 8-methyl-3-hydroxy-decanoyl-ACP hydro-lyase, EC 4.2.1.59
   8-methyl-3-hydroxy-decanoyl-ACP -> 8-methyl-trans-dec-2-enoyl-ACP + H2O  (cytosol)

38. 8-methyl-trans-dec-2-enoyl-ACPNAD+ oxidoreductase (A-specific), EC 1.3.1.9
   8-methyl-trans-dec-2-enoyl-ACP + H+ + NADH -> 8-methyl-decanoyl-ACP + NAD+  (cytosol)
   Genes: MBRIFRIK2000_RS0106675

39. 8-methyl-decanoyl-ACPmalonyl-[acyl-carrier-protein] C-acyltransferase (decarboxylating), EC 2.3.1.41
   8-methyl-decanoyl-ACP + H+ + Malonyl-[acyl-carrier protein] -> 10-methyl-3-oxo-dodecanoyl-ACP + acyl carrier protein + CO2  (cytosol)
   Genes: (MBRIFRIK2000_RS0120770 or MBRIFRIK2000_RS0121280) and MBRIFRIK2000_RS0120790

40. 10-methyl-3-oxo-dodecanoyl-ACPNADP+ oxidoreductase, EC 1.1.1.100
   10-methyl-3-oxo-dodecanoyl-ACP + H+ + NADPH <-> 10-methyl-3-hydroxy-dodecanoyl-ACP + NADP+  (cytosol)
   Genes: MBRIFRIK2000_RS0120780 or MBRIFRIK2000_RS0121300

41. 10-methyl-3-hydroxy-dodecanoyl-ACP hydro-lyase, EC 4.2.1.59
   10-methyl-3-hydroxy-dodecanoyl-ACP -> 10-methyl-trans-dodec-2-enoyl-ACP + H2O  (cytosol)

42. 10-methyl-trans-dodec-2-enoyl-ACPNAD+ oxidoreductase (A-specific), EC 1.3.1.9
   10-methyl-trans-dodec-2-enoyl-ACP + H+ + NADH -> 10-methyl-dodecanoyl-ACP + NAD+  (cytosol)
   Genes: MBRIFRIK2000_RS0106675

43. 10-methyl-dodecanoyl-ACPmalonyl-[acyl-carrier-protein] C-acyltransferase (decarboxylating), EC 2.3.1.41
   10-methyl-dodecanoyl-ACP + H+ + Malonyl-[acyl-carrier protein] -> 12-methyl-3-oxo-tetra-decanoyl-ACP + acyl carrier protein + CO2  (cytosol)
   Genes: MBRIFRIK2000_RS0120790 and (MBRIFRIK2000_RS0121280 or MBRIFRIK2000_RS0120770)

44. 12-methyl-3-oxo-tetra-decanoyl-ACPNADP+ oxidoreductase, EC 1.1.1.100
   12-methyl-3-oxo-tetra-decanoyl-ACP + H+ + NADPH <-> 12-methyl-3-hydroxy-tetra-decanoyl-ACP + NADP+  (cytosol)
   Genes: MBRIFRIK2000_RS0120780 or MBRIFRIK2000_RS0121300

45. 12-methyl-3-hydroxy-tetra-decanoyl-ACP hydro-lyase, EC 4.2.1.59
   12-methyl-3-hydroxy-tetra-decanoyl-ACP -> 12-methyl-trans-tetra-dec-2-enoyl-ACP + H2O  (cytosol)

46. 12-methyl-trans-tetra-dec-2-enoyl-ACPNAD+ oxidoreductase (A-specific), EC 1.3.1.9
   12-methyl-trans-tetra-dec-2-enoyl-ACP + H+ + NADH -> 12-methyl-tetra-decanoyl-ACP + NAD+  (cytosol)
   Genes: MBRIFRIK2000_RS0106675

47. 12-methyl-tetra-decanoyl-ACPmalonyl-[acyl-carrier-protein] C-acyltransferase (decarboxylating), EC 2.3.1.41
   12-methyl-tetra-decanoyl-ACP + H+ + Malonyl-[acyl-carrier protein] -> 14-methyl-3-oxo-hexa-decanoyl-ACP + acyl carrier protein + CO2  (cytosol)
   Genes: (MBRIFRIK2000_RS0121280 or MBRIFRIK2000_RS0120770) and MBRIFRIK2000_RS0120790

48. 14-methyl-3-oxo-hexa-decanoyl-ACPNADP+ oxidoreductase, EC 1.1.1.100
   14-methyl-3-oxo-hexa-decanoyl-ACP + H+ + NADPH <-> 14-methyl-3-hydroxy-hexa-decanoyl-ACP + NADP+  (cytosol)
   Genes: MBRIFRIK2000_RS0120780 or MBRIFRIK2000_RS0121300

49. 14-methyl-3-hydroxy-hexa-decanoyl-ACP hydro-lyase, EC 4.2.1.59
   14-methyl-3-hydroxy-hexa-decanoyl-ACP -> 14-methyl-trans-hexa-dec-2-enoyl-ACP + H2O  (cytosol)

50. 14-methyl-trans-hexa-dec-2-enoyl-ACPNAD+ oxidoreductase (A-specific), EC 1.3.1.9
   14-methyl-trans-hexa-dec-2-enoyl-ACP + H+ + NADH -> 14-methyl-hexa-decanoyl-ACP + NAD+  (cytosol)
   Genes: MBRIFRIK2000_RS0106675

51. 10-methyl-trans-undec-2-enoyl-ACPNAD+ oxidoreductase (A-specific), EC 1.3.1.9
   10-methyl-trans-undec-2-enoyl-ACP + H+ + NADH -> 10-methyl-undecanoyl-ACP + NAD+  (cytosol)
   Genes: MBRIFRIK2000_RS0106675

52. 10-methyl-undecanoyl-ACPmalonyl-[acyl-carrier-protein] C-acyltransferase (decarboxylating), EC 2.3.1.41
   10-methyl-undecanoyl-ACP + H+ + Malonyl-[acyl-carrier protein] -> 12-methyl-3-oxo-tridecanoyl-ACP + acyl carrier protein + CO2  (cytosol)
   Genes: MBRIFRIK2000_RS0120790 and (MBRIFRIK2000_RS0120770 or MBRIFRIK2000_RS0121280)

53. 12-methyl-3-oxo-tridecanoyl-ACPNADP+ oxidoreductase, EC 1.1.1.100
   12-methyl-3-oxo-tridecanoyl-ACP + H+ + NADPH <-> 12-methyl-3-hydroxy-tridecanoyl-ACP + NADP+  (cytosol)
   Genes: MBRIFRIK2000_RS0120780 or MBRIFRIK2000_RS0121300

54. 12-methyl-trans-tridec-2-enoyl-ACPNAD+ oxidoreductase (A-specific), EC 1.3.1.9
   12-methyl-trans-tridec-2-enoyl-ACP + H+ + NADH -> 12-methyl-tridecanoyl-ACP + NAD+  (cytosol)
   Genes: MBRIFRIK2000_RS0106675

55. 12-methyl-tridecanoyl-ACPmalonyl-[acyl-carrier-protein] C-acyltransferase (decarboxylating), EC 2.3.1.41
   12-methyl-tridecanoyl-ACP + H+ + Malonyl-[acyl-carrier protein] -> 14-methyl-3-oxo-pentadecanoyl-ACP + acyl carrier protein + CO2  (cytosol)
   Genes: MBRIFRIK2000_RS0120790 and (MBRIFRIK2000_RS0121280 or MBRIFRIK2000_RS0120770)

56. 14-methyl-3-oxo-pentadecanoyl-ACPNADP+ oxidoreductase, EC 1.1.1.100
   14-methyl-3-oxo-pentadecanoyl-ACP + H+ + NADPH <-> 14-methyl-3-hydroxy-pentadecanoyl-ACP + NADP+  (cytosol)
   Genes: MBRIFRIK2000_RS0120780 or MBRIFRIK2000_RS0121300

57. 14-methyl-trans-pentadec-2-enoyl-ACPNAD+ oxidoreductase (A-specific), EC 1.3.1.9
   14-methyl-trans-pentadec-2-enoyl-ACP + H+ + NADH -> 14-methyl-pentadecanoyl-ACP + NAD+  (cytosol)
   Genes: MBRIFRIK2000_RS0106675

58. 4-methyl-trans-pent-2-enoyl-ACPNAD+ oxidoreductase (A-specific), EC 1.3.1.9
   4-methyl-trans-pent-2-enoyl-ACP + H+ + NADH -> 4-methyl-pentanoyl-ACP + NAD+  (cytosol)
   Genes: MBRIFRIK2000_RS0106675

59. 4-methyl-pentanoyl-ACPmalonyl-[acyl-carrier-protein] C-acyltransferase (decarboxylating), EC 2.3.1.41
   4-methyl-pentanoyl-ACP + H+ + Malonyl-[acyl-carrier protein] -> 6-methyl-3-oxo-heptanoyl-ACP + acyl carrier protein + CO2  (cytosol)
   Genes: (MBRIFRIK2000_RS0121280 or MBRIFRIK2000_RS0120770) and MBRIFRIK2000_RS0120790

60. 6-methyl-3-oxo-heptanoyl-ACPNADP+ oxidoreductase, EC 1.1.1.100
   6-methyl-3-oxo-heptanoyl-ACP + H+ + NADPH <-> 6-methyl-3-hydroxy-heptanoyl-ACP + NADP+  (cytosol)
   Genes: MBRIFRIK2000_RS0121300 or MBRIFRIK2000_RS0120780

61. 6-methyl-trans-hept-2-enoyl-ACPNAD+ oxidoreductase (A-specific), EC 1.3.1.9
   6-methyl-trans-hept-2-enoyl-ACP + H+ + NADH -> 6-methyl-heptanoyl-ACP + NAD+  (cytosol)
   Genes: MBRIFRIK2000_RS0106675

62. 6-methyl-heptanoyl-ACPmalonyl-[acyl-carrier-protein] C-acyltransferase (decarboxylating), EC 2.3.1.41
   6-methyl-heptanoyl-ACP + H+ + Malonyl-[acyl-carrier protein] -> 8-methyl-3-oxo-nonanoyl-ACP + acyl carrier protein + CO2  (cytosol)
   Genes: MBRIFRIK2000_RS0120790 and (MBRIFRIK2000_RS0121280 or MBRIFRIK2000_RS0120770)

63. 8-methyl-3-oxo-nonanoyl-ACPNADP+ oxidoreductase, EC 1.1.1.100
   8-methyl-3-oxo-nonanoyl-ACP + H+ + NADPH <-> 8-methyl-3-hydroxy-nonanoyl-ACP + NADP+  (cytosol)
   Genes: MBRIFRIK2000_RS0120780 or MBRIFRIK2000_RS0121300

64. 8-methyl-trans-non-2-enoyl-ACPNAD+ oxidoreductase (A-specific), EC 1.3.1.9
   8-methyl-trans-non-2-enoyl-ACP + H+ + NADH -> 8-methyl-nonanoyl-ACP + NAD+  (cytosol)
   Genes: MBRIFRIK2000_RS0106675

65. 8-methyl-nonanoyl-ACPmalonyl-[acyl-carrier-protein] C-acyltransferase (decarboxylating), EC 2.3.1.41
   8-methyl-nonanoyl-ACP + H+ + Malonyl-[acyl-carrier protein] -> 10-methyl-3-oxo-undecanoyl-ACP + acyl carrier protein + CO2  (cytosol)
   Genes: (MBRIFRIK2000_RS0121280 or MBRIFRIK2000_RS0120770) and MBRIFRIK2000_RS0120790

66. 10-methyl-3-oxo-undecanoyl-ACPNADP+ oxidoreductase, EC 1.1.1.100
   10-methyl-3-oxo-undecanoyl-ACP + H+ + NADPH <-> 10-methyl-3-hydroxy-undecanoyl-ACP + NADP+  (cytosol)
   Genes: MBRIFRIK2000_RS0120780 or MBRIFRIK2000_RS0121300

67. 3-hydroxyacyl-CoA dehydratase (3-hydroxyisobutyryl-CoA), EC 4.2.1.17
   2-Methylprop-2-enoyl-CoA + H2O -> (S)-3-Hydroxyisobutyryl-CoA  (cytosol)
   Genes: MBRIFRIK2000_RS0101210 or MBRIFRIK2000_RS0113670

68. 2-Methylprop-2-enoyl-CoA (2-Methylbut-2-enoyl-CoA), EC 4.2.1.17
   2-methylcrotonoyl-CoA(4-) + H2O <-> (2S,3S)-3-hydroxy-2-methylbutanoyl-CoA(4-)  (cytosol)
   Genes: MBRIFRIK2000_RS0113670 or MBRIFRIK2000_RS0101210

69. 3-hydroxyacyl-CoA dehydrogenase (2-Methylacetoacetyl-CoA), EC 1.1.1.35
   (2S,3S)-3-hydroxy-2-methylbutanoyl-CoA(4-) + NAD+ <-> 2-methylacetoacetyl-CoA(4-) + H+ + NADH  (cytosol)
   Genes: (MBRIFRIK2000_RS0101210 or MBRIFRIK2000_RS0113670) and unknown gene

70. Fatty-Acid- Coenzyme A Ligase (Tetradecanoate), EC 6.2.1.3
   ATP + CoA + tetradecanoate (n-C14:0) -> AMP + Diphosphate + Tetradecanoyl-CoA (n-C14:0CoA)  (cytosol)
   Genes: MBRIFRIK2000_RS0124360

71. C160 Fatty Acid Activation, EC 6.2.1.3
   ATP + CoA + Hexadecanoate (n-C16:0) -> AMP + Palmitoyl-CoA (n-C16:0CoA) + Diphosphate  (cytosol)
   Genes: MBRIFRIK2000_RS0124360

72. Fatty-Acid- Coenzyme A Ligase (Hexadecenoate)
   ATP + CoA + Hexadecenoate (n-C16:1) <-> AMP + Hexadecenoyl-CoA (n-C16:1CoA) + Diphosphate  (cytosol)
   Genes: MBRIFRIK2000_RS0124360

73. C180 Fatty Acid Activation, EC 6.2.1.3
   ATP + CoA + octadecanoate (n-C18:0) -> AMP + Diphosphate + Stearoyl-CoA (n-C18:0CoA)  (cytosol)
   Genes: MBRIFRIK2000_RS0124360

74. C181 Fatty Acid Activation, EC 6.2.1.3
   ATP + CoA + octadecenoate (n-C18:1) -> AMP + Octadecenoyl-CoA (n-C18:1CoA) + Diphosphate  (cytosol)
   Genes: MBRIFRIK2000_RS0124360

75. fatty-acid--CoA ligase (ANTEISO15), EC 6.2.1.3
   ATP + CoA + Fatty acid (Anteiso-C15:0) <-> fa4coa,Anteiso-C15:0 CoA Anteisopentadecanoyl-CoA + AMP + Diphosphate  (cytosol)
   Genes: MBRIFRIK2000_RS0124360

76. fatty-acid--CoA ligase (ANTEISO17), EC 6.2.1.3
   ATP + CoA + Fatty acid (Anteiso-C17:0) <-> fa12coa,Anteiso-C17:0 CoA Anteisoheptadecanoyl-CoA + AMP + Diphosphate  (cytosol)
   Genes: MBRIFRIK2000_RS0124360

77. fatty-acid--CoA ligase (ISO14), EC 6.2.1.3
   ATP + CoA + Fatty acid (Iso-C14:0) <-> AMP + fa1coa,Iso-C14:0 CoA Isotetradecanoyl-CoA + Diphosphate  (cytosol)
   Genes: MBRIFRIK2000_RS0124360

78. fatty-acid--CoA ligase (ISO15), EC 6.2.1.3
   ATP + CoA + Fatty acid (Iso-C15:0) <-> AMP + fa3coa,Iso-C15:0 CoA Isopentadecanoyl-CoA + Diphosphate  (cytosol)
   Genes: MBRIFRIK2000_RS0124360

79. fatty-acid--CoA ligase (ISO16), EC 6.2.1.3
   ATP + CoA + Fatty acid (iso-C16:0) <-> AMP + fa6coa,Iso-C16:0 CoA Isohexadecanoyl-CoA + Diphosphate  (cytosol)
   Genes: MBRIFRIK2000_RS0124360

80. fatty-acid--CoA ligase (ISO17), EC 6.2.1.3
   ATP + CoA + Fatty acid (Iso-C17:0) <-> AMP + fa11coa, Iso-C17:0 CoA Isoheptadecanoyl-CoA + Diphosphate  (cytosol)
   Genes: MBRIFRIK2000_RS0124360

81. 3-hydroxyacyl-CoA dehydrogenase (acetoacetyl-CoA), EC 1.1.1.35
   Acetoacetyl-CoA + H+ + NADH <-> (S)-3-hydroxybutanoyl-CoA(4-) + NAD+  (cytosol)
   Genes: unknown gene and (MBRIFRIK2000_RS0101210 or MBRIFRIK2000_RS0113670)

82. 3-hydroxyacyl-CoA dehydratase (3-hydroxybutanoyl-CoA), EC 4.2.1.17
   (S)-3-hydroxybutanoyl-CoA(4-) <-> crotonoyl-CoA(4-) + H2O  (cytosol)
   Genes: MBRIFRIK2000_RS0113670 or MBRIFRIK2000_RS0101210

83. 3-hydroxyacyl-CoA dehydrogenase (3-oxohexanoyl-CoA), EC 1.1.1.35
   3-Oxohexanoyl-CoA + H+ + NADH <-> (S)-3-Hydroxyhexanoyl-CoA + NAD+  (cytosol)
   Genes: unknown gene and (MBRIFRIK2000_RS0101210 or MBRIFRIK2000_RS0113670)

84. 3-hydroxyacyl-CoA dehydrogenase (3-oxooctanoyl-CoA), EC 1.1.1.35
   3-Oxooctanoyl-CoA + H+ + NADH <-> (S)-3-Hydroxyoctanoyl-CoA + NAD+  (cytosol)
   Genes: (MBRIFRIK2000_RS0113670 or MBRIFRIK2000_RS0101210) and unknown gene

85. 3-hydroxyacyl-CoA dehydratase (3-hydroxyoctanoyl-CoA), EC 4.2.1.17
   (S)-3-Hydroxyoctanoyl-CoA <-> H2O + trans-Oct-2-enoyl-CoA  (cytosol)
   Genes: MBRIFRIK2000_RS0101210 or MBRIFRIK2000_RS0113670

86. 3-hydroxyacyl-CoA dehydrogenase (3-oxodecanoyl-CoA), EC 1.1.1.35
   3-Oxodecanoyl-CoA + H+ + NADH <-> (S)-3-Hydroxydecanoyl-CoA + NAD+  (cytosol)
   Genes: unknown gene and (MBRIFRIK2000_RS0101210 or MBRIFRIK2000_RS0113670)

87. 3-hydroxyacyl-CoA dehydratase (3-hydroxydecanoyl-CoA), EC 4.2.1.17
   (S)-3-Hydroxydecanoyl-CoA <-> trans-Dec-2-enoyl-CoA + H2O  (cytosol)
   Genes: MBRIFRIK2000_RS0101210 or MBRIFRIK2000_RS0113670

88. 3-hydroxyacyl-CoA dehydrogenase (3-oxododecanoyl-CoA), EC 1.1.1.35
   3-Oxododecanoyl-CoA + H+ + NADH <-> (S)-3-Hydroxydodecanoyl-CoA + NAD+  (cytosol)
   Genes: (MBRIFRIK2000_RS0113670 or MBRIFRIK2000_RS0101210) and unknown gene

89. 3-hydroxyacyl-CoA dehydratase (3-hydroxydodecanoyl-CoA), EC 4.2.1.17
   (S)-3-Hydroxydodecanoyl-CoA <-> trans-Dodec-2-enoyl-CoA + H2O  (cytosol)
   Genes: MBRIFRIK2000_RS0101210 or MBRIFRIK2000_RS0113670

90. 3-hydroxyacyl-CoA dehydrogenase (3-oxotetradecanoyl-CoA), EC 1.1.1.35
   3-Oxotetradecanoyl-CoA + H+ + NADH <-> (S)-3-Hydroxytetradecanoyl-CoA + NAD+  (cytosol)
   Genes: (MBRIFRIK2000_RS0113670 or MBRIFRIK2000_RS0101210) and unknown gene

91. 3-hydroxyacyl-CoA dehydratase (3-hydroxytetradecanoyl-CoA), EC 4.2.1.17
   (S)-3-Hydroxytetradecanoyl-CoA <-> H2O + trans-Tetradec-2-enoyl-CoA  (cytosol)
   Genes: MBRIFRIK2000_RS0113670 or MBRIFRIK2000_RS0101210

92. 3-hydroxyacyl-CoA dehydrogenase (3-oxohexadecanoyl-CoA), EC 1.1.1.35
   3-oxopalmitoyl-CoA(4-) + H+ + NADH <-> (S)-3-Hydroxyhexadecanoyl-CoA + NAD+  (cytosol)
   Genes: unknown gene and (MBRIFRIK2000_RS0113670 or MBRIFRIK2000_RS0101210)

93. 3-hydroxyacyl-CoA dehydratase (3-hydroxyhexadecanoyl-CoA), EC 4.2.1.17
   (S)-3-Hydroxyhexadecanoyl-CoA <-> H2O + trans-Hexadec-2-enoyl-CoA  (cytosol)
   Genes: MBRIFRIK2000_RS0101210 or MBRIFRIK2000_RS0113670

94. 3-hydroxyadipyl-CoA dehydrogenase (NADH), EC 1.1.1.35
   (3S)-3-Hydroxyadipyl-CoA + NAD+ -> H+ + NADH + 3-Oxoadipyl-CoA  (cytosol)
   Genes: (MBRIFRIK2000_RS0101210 or MBRIFRIK2000_RS0113670) and unknown gene

95. beta-ketoacyl-ACP synthase, EC 2.3.1.41
   Acetyl-ACP + H+ + Malonyl-[acyl-carrier protein] -> acyl carrier protein + Acetoacetyl-ACP + CO2  (cytosol)
   Genes: ((MBRIFRIK2000_RS0120770 or MBRIFRIK2000_RS0121280) and MBRIFRIK2000_RS0120790) or MBRIFRIK2000_RS0101290

96. 3-oxoacyl-[acyl-carrier-protein] reductase (n-C4:0), EC 1.1.1.100
   Acetoacetyl-ACP + H+ + NADPH <-> (3R)-3-Hydroxyacyl-[acyl-carrier protein] + NADP+  (cytosol)
   Genes: MBRIFRIK2000_RS0121300 or MBRIFRIK2000_RS0120780

97. 3-hydroxyacyl-[acyl-carrier-protein] dehydratase (n-C4:0), EC 4.2.1.59
   (3R)-3-Hydroxyacyl-[acyl-carrier protein] -> But-2-enoyl-[acyl-carrier protein] + H2O  (cytosol)

98. enoyl-[acyl-carrier-protein] reductase (NADH) (n-C4:0), EC 1.3.1.9
   But-2-enoyl-[acyl-carrier protein] + H+ + NADH -> Butyryl-ACP (n-C4:0ACP) + NAD+  (cytosol)
   Genes: MBRIFRIK2000_RS0106675

99. 3-oxoacyl-[acyl-carrier-protein] synthase (n-C6:0), EC 2.3.1.41
   Butyryl-ACP (n-C4:0ACP) + H+ + Malonyl-[acyl-carrier protein] -> 3-Oxohexanoyl-[acyl-carrier protein] + acyl carrier protein + CO2  (cytosol)
   Genes: ((MBRIFRIK2000_RS0121280 or MBRIFRIK2000_RS0120770) and MBRIFRIK2000_RS0120790) or MBRIFRIK2000_RS0101290

100. 3-oxoacyl-[acyl-carrier-protein] reductase (n-C6:0), EC 1.1.1.100
   3-Oxohexanoyl-[acyl-carrier protein] + H+ + NADPH <-> (R)-3-Hydroxyhexanoyl-[acyl-carrier protein] + NADP+  (cytosol)
   Genes: MBRIFRIK2000_RS0120780 or MBRIFRIK2000_RS0121300

101. 3-hydroxyacyl-[acyl-carrier-protein] dehydratase (n-C6:0), EC 4.2.1.59
   (R)-3-Hydroxyhexanoyl-[acyl-carrier protein] -> H2O + trans-Hex-2-enoyl-[acyl-carrier protein]  (cytosol)

102. enoyl-[acyl-carrier-protein] reductase (NADH) (n-C6:0), EC 1.3.1.9
   H+ + NADH + trans-Hex-2-enoyl-[acyl-carrier protein] -> Hexanoyl-ACP (n-C6:0ACP) + NAD+  (cytosol)
   Genes: MBRIFRIK2000_RS0106675

103. 3-oxoacyl-[acyl-carrier-protein] synthase (n-C8:0), EC 2.3.1.41
   H+ + Hexanoyl-ACP (n-C6:0ACP) + Malonyl-[acyl-carrier protein] -> 3-Oxooctanoyl-[acyl-carrier protein] + acyl carrier protein + CO2  (cytosol)
   Genes: ((MBRIFRIK2000_RS0120770 or MBRIFRIK2000_RS0121280) and MBRIFRIK2000_RS0120790) or MBRIFRIK2000_RS0101290

104. 3-oxoacyl-[acyl-carrier-protein] reductase (n-C8:0), EC 1.1.1.100
   3-Oxooctanoyl-[acyl-carrier protein] + H+ + NADPH <-> (R)-3-Hydroxyoctanoyl-[acyl-carrier protein] + NADP+  (cytosol)
   Genes: MBRIFRIK2000_RS0121300 or MBRIFRIK2000_RS0120780

105. 3-hydroxyacyl-[acyl-carrier-protein] dehydratase (n-C8:0), EC 4.2.1.59
   (R)-3-Hydroxyoctanoyl-[acyl-carrier protein] -> H2O + trans-Oct-2-enoyl-[acyl-carrier protein]  (cytosol)

106. enoyl-[acyl-carrier-protein] reductase (NADH) (n-C8:0), EC 1.3.1.9
   H+ + NADH + trans-Oct-2-enoyl-[acyl-carrier protein] -> NAD+ + Octanoyl-ACP (n-C8:0ACP)  (cytosol)
   Genes: MBRIFRIK2000_RS0106675

107. 3-oxoacyl-[acyl-carrier-protein] synthase (n-C10:0), EC 2.3.1.41
   H+ + Malonyl-[acyl-carrier protein] + Octanoyl-ACP (n-C8:0ACP) -> 3-Oxodecanoyl-[acyl-carrier protein] + acyl carrier protein + CO2  (cytosol)
   Genes: ((MBRIFRIK2000_RS0120770 or MBRIFRIK2000_RS0121280) and MBRIFRIK2000_RS0120790) or MBRIFRIK2000_RS0101290

108. 3-oxoacyl-[acyl-carrier-protein] reductase (n-C10:0), EC 1.1.1.100
   3-Oxodecanoyl-[acyl-carrier protein] + H+ + NADPH <-> (R)-3-Hydroxydecanoyl-[acyl-carrier protein] + NADP+  (cytosol)
   Genes: MBRIFRIK2000_RS0120780 or MBRIFRIK2000_RS0121300

109. 3-hydroxyacyl-[acyl-carrier-protein] dehydratase (n-C10:0), EC 4.2.1.59
   (R)-3-Hydroxydecanoyl-[acyl-carrier protein] -> H2O + trans-Dec-2-enoyl-[acyl-carrier protein]  (cytosol)

110. enoyl-[acyl-carrier-protein] reductase (NADH) (n-C10:0), EC 1.3.1.9
   H+ + NADH + trans-Dec-2-enoyl-[acyl-carrier protein] -> Decanoyl-ACP (n-C10:0ACP) + NAD+  (cytosol)
   Genes: MBRIFRIK2000_RS0106675

111. 3-oxoacyl-[acyl-carrier-protein] synthase (n-C12:0), EC 2.3.1.41
   Decanoyl-ACP (n-C10:0ACP) + H+ + Malonyl-[acyl-carrier protein] -> 3-Oxododecanoyl-[acyl-carrier protein] + acyl carrier protein + CO2  (cytosol)
   Genes: (MBRIFRIK2000_RS0120790 and (MBRIFRIK2000_RS0121280 or MBRIFRIK2000_RS0120770)) or MBRIFRIK2000_RS0101290

112. 3-oxoacyl-[acyl-carrier-protein] reductase (n-C12:0), EC 1.1.1.100
   3-Oxododecanoyl-[acyl-carrier protein] + H+ + NADPH <-> (R)-3-Hydroxydodecanoyl-[acyl-carrier protein] + NADP+  (cytosol)
   Genes: MBRIFRIK2000_RS0120780 or MBRIFRIK2000_RS0121300

113. 3-hydroxyacyl-[acyl-carrier-protein] dehydratase (n-C12:0), EC 4.2.1.59
   (R)-3-Hydroxydodecanoyl-[acyl-carrier protein] -> H2O + trans-Dodec-2-enoyl-[acyl-carrier protein]  (cytosol)

114. enoyl-[acyl-carrier-protein] reductase (NADH) (n-C12:0), EC 1.3.1.9
   H+ + NADH + trans-Dodec-2-enoyl-[acyl-carrier protein] -> Dodecanoyl-ACP (n-C12:0ACP) + NAD+  (cytosol)
   Genes: MBRIFRIK2000_RS0106675

115. 3-oxoacyl-[acyl-carrier-protein] synthase (n-C14:0), EC 2.3.1.41
   Dodecanoyl-ACP (n-C12:0ACP) + H+ + Malonyl-[acyl-carrier protein] -> 3-Oxotetradecanoyl-[acyl-carrier protein] + acyl carrier protein + CO2  (cytosol)
   Genes: ((MBRIFRIK2000_RS0120770 or MBRIFRIK2000_RS0121280) and MBRIFRIK2000_RS0120790) or MBRIFRIK2000_RS0101290

116. 3-oxoacyl-[acyl-carrier-protein] reductase (n-C14:0), EC 1.1.1.100
   3-Oxotetradecanoyl-[acyl-carrier protein] + H+ + NADPH <-> (R)-3-Hydroxytetradecanoyl-[acyl-carrier protein] + NADP+  (cytosol)
   Genes: MBRIFRIK2000_RS0120780 or MBRIFRIK2000_RS0121300

117. 3-hydroxyacyl-[acyl-carrier-protein] dehydratase (n-C14:0), EC 4.2.1.59
   (R)-3-Hydroxytetradecanoyl-[acyl-carrier protein] -> H2O + trans-Tetradec-2-enoyl-[acyl-carrier protein]  (cytosol)

118. enoyl-[acyl-carrier-protein] reductase (NADH) (n-C14:0), EC 1.3.1.9
   H+ + NADH + trans-Tetradec-2-enoyl-[acyl-carrier protein] -> Myristoyl-ACP (n-C14:0ACP) + NAD+  (cytosol)
   Genes: MBRIFRIK2000_RS0106675

119. 3-oxoacyl-[acyl-carrier-protein] synthase (n-C16:0), EC 2.3.1.41
   H+ + Malonyl-[acyl-carrier protein] + Myristoyl-ACP (n-C14:0ACP) -> 3-Oxohexadecanoyl-[acyl-carrier protein] + acyl carrier protein + CO2  (cytosol)
   Genes: ((MBRIFRIK2000_RS0121280 or MBRIFRIK2000_RS0120770) and MBRIFRIK2000_RS0120790) or MBRIFRIK2000_RS0101290

120. 3-oxoacyl-[acyl-carrier-protein] reductase (n-C16:0), EC 1.1.1.100
   3-Oxohexadecanoyl-[acyl-carrier protein] + H+ + NADPH <-> R-3-hydroxypalmitoyl-[acyl-carrier protein] + NADP+  (cytosol)
   Genes: MBRIFRIK2000_RS0120780 or MBRIFRIK2000_RS0121300

121. 3-hydroxyacyl-[acyl-carrier-protein] dehydratase (n-C16:0), EC 4.2.1.59
   R-3-hydroxypalmitoyl-[acyl-carrier protein] -> H2O + trans-Hexadec-2-enoyl-[acyl-carrier protein]  (cytosol)

122. enoyl-[acyl-carrier-protein] reductase (NADH) (n-C16:0), EC 1.3.1.9
   H+ + NADH + trans-Hexadec-2-enoyl-[acyl-carrier protein] -> NAD+ + Palmitoyl-ACP (n-C16:0ACP)  (cytosol)
   Genes: MBRIFRIK2000_RS0106675

123. 3-oxoacyl-[acyl-carrier-protein] synthase (n-C18:0), EC 2.3.1.41
   H+ + Malonyl-[acyl-carrier protein] + Palmitoyl-ACP (n-C16:0ACP) -> 3-Oxooctadecanoyl-[acyl-carrier protein] + acyl carrier protein + CO2  (cytosol)
   Genes: (MBRIFRIK2000_RS0121280 or MBRIFRIK2000_RS0120770) and MBRIFRIK2000_RS0120790

124. 3-oxoacyl-[acyl-carrier-protein] reductase (n-C18:0), EC 1.1.1.100
   3-Oxooctadecanoyl-[acyl-carrier protein] + H+ + NADPH <-> (R)-3-Hydroxyoctadecanoyl-[acyl-carrier protein] + NADP+  (cytosol)
   Genes: MBRIFRIK2000_RS0120780 or MBRIFRIK2000_RS0121300

125. 3-hydroxyacyl-[acyl-carrier-protein] dehydratase (n-C18:0), EC 4.2.1.59
   (R)-3-Hydroxyoctadecanoyl-[acyl-carrier protein] -> H2O + trans-octadec-2-enoyl-[acyl-carrier protein]  (cytosol)

126. enoyl-[acyl-carrier-protein] reductase (NADH) (n-C18:0), EC 1.3.1.9
   H+ + NADH + trans-octadec-2-enoyl-[acyl-carrier protein] -> NAD+ + Octadecanoyl-ACP (n-C18:0ACP)  (cytosol)
   Genes: MBRIFRIK2000_RS0106675

Genes: MBRIFRIK2000_RS0120780, MBRIFRIK2000_RS0121300, MBRIFRIK2000_RS0120770, MBRIFRIK2000_RS0121280, MBRIFRIK2000_RS0120790, MBRIFRIK2000_RS0101290, MBRIFRIK2000_RS0106675, MBRIFRIK2000_RS0113670, MBRIFRIK2000_RS0101210, MBRIFRIK2000_RS0124360

Subsystem: Fatty acid synthesis